Unassigned in Streptococcus mutans TCI 145
Subsystem of AGORA2 Streptococcus mutans TCI 145, a genome-scale metabolic model of Streptococcus mutans TCI 145, version 2.01. It holds 4 reactions and 9 genes.

- proton + Oxaloacetate -> Carbon dioxide + Pyruvate in the cytosol. Oxaloacetate Decarboxylase (EC 1.1.1.38, 1.1.1.40, 4.1.1.-, 4.1.1.3), encoded by K7A_RS0104580 or K7A_RS0104545 or K7A_RS0104550 or (WP_019321222.1 or K7A_RS0104160).
- ATP + D-glycerate -> 3-Phospho-D-glycerate + ADP + proton in the cytosol. ATP:(R)-Glycerate 3-Phosphotransferase Ec:2.7.1.31, encoded by (K7A_RS0105615 or WP_019319721.1) or K7A_RS0104240.
- Isocitrate + Nicotinamide adenine dinucleotide phosphate <-> oxalatosuccinate(3-) + proton + Nicotinamide adenine dinucleotide phosphate - reduced in the cytosol. Isocitrate:NADP+ Oxidoreductase (Decarboxylating) Ec:1.1.1.42, encoded by K7A_RS0103030.
- oxalatosuccinate(3-) + proton -> 2-Oxoglutarate + Carbon dioxide in the cytosol. Oxalosuccinate:NADP+ Oxidoreductase (Decarboxylating) Ec:1.1.1.42, encoded by K7A_RS0103030.

Genes: K7A_RS0104580, K7A_RS0104545, K7A_RS0104550, WP_019321222.1, K7A_RS0104160, K7A_RS0103030, K7A_RS0105615, WP_019319721.1, K7A_RS0104240